# Lipopolysaccharide biosynthesis - Mannheimia haemolytica D171
KEGG pathway mham00540
Organism: Mannheimia haemolytica D171 (Prokaryotes > Bacteria > other Gammaproteobacteria > Mannheimia)
Genes are placed on KEGG's reference pathway by orthology. The organism may not use every step.
Class: Metabolism > Glycan biosynthesis and metabolism

Lipopolysaccharide (LPS) is the major component of the outer membrane of Gram-negative bacteria consisting of three domains: a hydrophobic anchor called lipid A, a non-repeating core oligosaccharide (OS) and a repetitive glycan polymer called O-antigen or O-polysaccharide (O-PS). The enzymes for the biosynthesis of lipid A are well conserved among Gram-negative bacterial species. The core OS connecting lipid A with O-antigen is divided into inner and outer parts. Five core types, K-12 and R1-R4, are identified in Escherichia coli, with the common inner part composed of Kdo (ketodeoxyoctulosonic acid) and Hep (heptose) residues and the outer part made of various sugar residues. O-antigen is the most variable part used for serotyping of pathogenic Escherichia coli, where about 170 types are known. All three domains are involved in toxicity, pathogenicity, antimicrobial resistance and other activities.

KDO2-lipid A biosynthesis, Raetz pathway, LpxL-LpxM type (module M00060, partly present)
1) UDP-N-acetyl-alpha-D-glucosamine => UDP-3-O-(3-hydroxytetradecanoyl)-N-acetylglucosamine. (3R)-3-Hydroxytetradecanoyl-[acyl-carrier protein] + UDP-N-acetyl-alpha-D-glucosamine <=> Acyl-carrier protein + UDP-3-O-(3-hydroxytetradecanoyl)-N-acetylglucosamine (R04567, EC 2.3.1.129). Catalysed by UDP-N-acetylglucosamine acyltransferase: J450_11655.
2) UDP-3-O-(3-hydroxytetradecanoyl)-N-acetylglucosamine => UDP-3-O-(3-hydroxytetradecanoyl)-D-glucosamine. UDP-3-O-(3-hydroxytetradecanoyl)-N-acetylglucosamine + H2O <=> UDP-3-O-(3-hydroxytetradecanoyl)-D-glucosamine + Acetate (R04587, EC 3.5.1.108). Catalysed by UDP-3-O-[3-hydroxymyristoyl] N-acetylglucosamine deacetylase: lpxC (J450_04910).
3) UDP-3-O-(3-hydroxytetradecanoyl)-D-glucosamine => UDP-2,3-bis(3-hydroxytetradecanoyl)glucosamine. UDP-3-O-(3-hydroxytetradecanoyl)-D-glucosamine + (3R)-3-Hydroxytetradecanoyl-[acyl-carrier protein] <=> UDP-2,3-bis(3-hydroxytetradecanoyl)glucosamine + Acyl-carrier protein (R04550, EC 2.3.1.191). Catalysed by UDP-3-O-[3-hydroxymyristoyl] glucosamine N-acyltransferase: lpxD (J450_11665).
4) UDP-2,3-bis(3-hydroxytetradecanoyl)glucosamine => Lipid X. UDP-2,3-bis(3-hydroxytetradecanoyl)glucosamine + H2O <=> UMP + Lipid X (R04549, EC 3.6.1.54). Catalysed by UDP-2,3-diacylglucosamine hydrolase: J450_05920.
5) UDP-2,3-bis(3-hydroxytetradecanoyl)glucosamine + Lipid X => Lipid A disaccharide. Reaction R04606. No gene is listed for this step.
6) Lipid A disaccharide => 2,3,2'3'-Tetrakis(3-hydroxytetradecanoyl)-D-glucosaminyl-1,6-beta-D-glucosamine 1,4'-bisphosphate. ATP + Lipid A disaccharide <=> ADP + 2,3,2'3'-Tetrakis(3-hydroxytetradecanoyl)-D-glucosaminyl-1,6-beta-D-glucosamine 1,4'-bisphosphate (R04657, EC 2.7.1.130). Catalysed by tetraacyldisaccharide 4'-kinase: lpxK (J450_09880).
7) 2,3,2'3'-Tetrakis(3-hydroxytetradecanoyl)-D-glucosaminyl-1,6-beta-D-glucosamine 1,4'-bisphosphate => 3-Deoxy-D-manno-octulosonyl-lipid IV(A). 2,3,2'3'-Tetrakis(3-hydroxytetradecanoyl)-D-glucosaminyl-1,6-beta-D-glucosamine 1,4'-bisphosphate + CMP-3-deoxy-D-manno-octulosonate <=> 3-Deoxy-D-manno-octulosonyl-lipid IV(A) + CMP (R04658, EC 2.4.99.12). Catalysed by 3-deoxy-D-manno-octulosonic-acid transferase: J450_02925.
8) 3-Deoxy-D-manno-octulosonyl-lipid IV(A) => KDO2-lipid IVA. 3-Deoxy-D-manno-octulosonyl-lipid IV(A) + CMP-3-deoxy-D-manno-octulosonate <=> KDO2-lipid IVA + CMP (R05074, EC 2.4.99.13). Catalysed by 3-deoxy-D-manno-octulosonic-acid transferase: J450_02925.
9) KDO2-lipid IVA => Lauroyl-KDO2-lipid IV(A). Dodecanoyl-[acyl-carrier protein] + KDO2-lipid IVA <=> Lauroyl-KDO2-lipid IV(A) + Acyl-carrier protein (R05146, EC 2.3.1.241). Catalysed by Kdo2-lipid IVA lauroyltransferase/acyltransferase: J450_10915.
10) Lauroyl-KDO2-lipid IV(A) => KDO2-lipid A. Tetradecanoyl-[acp] + Lauroyl-KDO2-lipid IV(A) <=> KDO2-lipid A + Acyl-carrier protein (R05075, EC 2.3.1.243). Catalysed by lauroyl-Kdo2-lipid IVA myristoyltransferase: J450_10095.

Further reactions
* 3-Deoxy-D-manno-octulosonyl-lipid IV(A) => 4-O-Phospho-alpha-Kdo-(2->6)-lipid IVA. 3-Deoxy-D-manno-octulosonyl-lipid IV(A) + ATP <=> 4-O-Phospho-alpha-Kdo-(2->6)-lipid IVA + ADP (R09767, EC 2.7.1.166). Catalysed by 3-deoxy-D-manno-octulosonic acid kinase: J450_02825.
* (9Z)-Hexadec-9-enoyl-KDO2-lipid IV(A) => Palmitoleoyl-myristoyl-KDO2-lipid A. Tetradecanoyl-[acp] + (9Z)-Hexadec-9-enoyl-KDO2-lipid IV(A) <=> Palmitoleoyl-myristoyl-KDO2-lipid A + Acyl-carrier protein (R12197, EC 2.3.1.243). Catalysed by lauroyl-Kdo2-lipid IVA myristoyltransferase: J450_10095.
* Octadecanoyl-[acyl-carrier protein] + H. pylori KDO2-lipid IVA <=> Stearoyl-KDO2-lipid IVA + Acyl-carrier protein (R12193, EC 2.3.1.-). Catalysed by Kdo2-lipid IVA lauroyltransferase/acyltransferase: J450_10915.
* 3-Deoxy-D-manno-octulosonyl-lipid IV(A) + CMP-3-deoxy-D-manno-octulosonate <=> Di[3-deoxy-D-manno-octulosonyl]-lipid IV(A) + CMP (R06285, EC 2.4.99.13). Catalysed by 3-deoxy-D-manno-octulosonic-acid transferase: J450_02925.

Other genes on the map
* J450_05435: ADP-heptose:LPS heptosyl transferase [K02841; EC 2.4.99.23]
* J450_05445: ADP-heptose:LPS heptosyl transferase [K02843; EC 2.4.99.24]
